One subsystem of MegaModel for ASV00081 from 2 GCFs (ModelSEED/ProjectNotebooks), a genome-scale metabolic model of an organism or community that the file does not name: 27 reactions and 10 genes.
The model file names no subsystems; reactions are grouped by the subsystem or pathway that their identifiers have in BiGG, VMH, KEGG or MetaCyc, so a group may be only a fragment of its pathway.

- Dodecanoyl-ACP (n-C12:0ACP) + KDO(2)-lipid IV(A) => KDO(2)-lipid IV(A) with laurate + acyl carrier protein in the cytosol. Endotoxin Synthesis (lauroyl transferase) (EC 2.3.1.-), encoded by g.29550.CDS.488.
- (R)-3-Hydroxytetradecanoyl-[acyl-carrier protein] + UDP-N-acetyl-alpha-D-glucosamine(2-) <=> UDP-3-O-(3-hydroxytetradecanoyl)-N-acetylglucosamine + acyl carrier protein in the cytosol. UDP-N-acetylglucosamine acyltransferase (EC 2.3.1.129), encoded by g.29550.CDS.528.
- H2O + UDP-3-O-(3-hydroxytetradecanoyl)-N-acetylglucosamine => Acetate + UDP-3-O-(3-hydroxytetradecanoyl)-D-glucosamine in the cytosol. UDP-3-O-acetylglucosamine deacetylase (EC 3.5.1.108), no gene assigned.
- UDP-3-O-(3-hydroxytetradecanoyl)-D-glucosamine + (R)-3-Hydroxytetradecanoyl-[acyl-carrier protein] => acyl carrier protein + H+ + UDP-2,3-bis(3-hydroxytetradecanoyl)glucosamine in the cytosol. UDP-3-O-(3-hydroxymyristoyl)glucosamine acyltransferase (EC 2.3.1.191), encoded by g.29550.CDS.3121.
- 2,3-Bis(3-hydroxytetradecanoyl)-beta-D-glucosaminyl 1-phosphate + UDP-2,3-bis(3-hydroxytetradecanoyl)glucosamine => Lipid A Disaccharide + H+ + UDP in the cytosol. Lipid A disaccaride synthase (EC 2.4.1.182), encoded by g.29550.CDS.2870.
- ATP + Lipid A Disaccharide => ADP + H+ + 2,3,23-Tetrakis(beta-hydroxymyristoyl)-D-glucosaminyl-1,6-beta-D-glucosamine 1,4-bisphosphate in the cytosol. Tetraacyldisaccharide 4kinase (EC 2.7.1.130), encoded by g.29550.CDS.2407.
- 2,3,23-Tetrakis(beta-hydroxymyristoyl)-D-glucosaminyl-1,6-beta-D-glucosamine 1,4-bisphosphate + CMP-3-deoxy-D-manno-octulosonate => CMP + H+ + KDO-lipid IV(A) in the cytosol. 3-deoxy-D-manno-octulosonic acid transferase (EC 2.4.99.12), encoded by g.29550.CDS.3038.
- H2O + UDP-2,3-bis(3-hydroxytetradecanoyl)glucosamine => 2 H+ + 2,3-Bis(3-hydroxytetradecanoyl)-beta-D-glucosaminyl 1-phosphate + UMP in the cytosol. UDP-sugar hydrolase (EC 3.6.1.45), encoded by g.29550.CDS.1225.
- KDO(2)-lipid IV(A) with laurate + Myristoyl-ACP (n-C14:0ACP) => KDO(2)-lipid (A) + acyl carrier protein in the cytosol. Endotoxin Synthesis (myristoyl transferase) (EC 2.3.1.-), no gene assigned.
- ADP-L-glycero-D-manno-heptose + KDO(2)-lipid (A) => heptosyl-kdo2-lipidA + ADP + H+ in the cytosol. heptosyltransferase I (LPS core synthesis) (EC 2.4.1.-), no gene assigned.
- ADP-L-glycero-D-manno-heptose + heptosyl-kdo2-lipidA => ADP + H+ + heptosyl-heptosyl-kdo2-lipidA in the cytosol. heptosyltransferase II (LPS core synthesis) (EC 2.4.1.-), no gene assigned.
- heptosyl-heptosyl-kdo2-lipidA + ATP => phospho-heptosyl-heptosyl-kdo2-lipidA + ADP + H+ in the cytosol. LPS heptose kinase I (LPS core synthesis) (EC 2.7.1.166), no gene assigned.
- ADP-L-glycero-D-manno-heptose + phospho-heptosyl-heptosyl-kdo2-lipidA => ADP + H+ + heptosyl-phospho-heptosyl-heptosyl-kdo2-lipidA in the cytosol. heptosyltransferase III (LPS core synthesis) (EC 2.4.1.-), no gene assigned.
- heptosyl-phospho-heptosyl-heptosyl-kdo2-lipidA + ATP => phospho-heptosyl-phospho-heptosyl-heptosyl-kdo2-lipidA + ADP + H+ in the cytosol. LPS heptose kinase II (LPS core synthesis) (EC 2.7.1.167), no gene assigned.
- CMP-3-deoxy-D-manno-octulosonate + phospho-heptosyl-phospho-heptosyl-heptosyl-kdo2-lipidA => kdo-phospho-heptosyl-phospho-heptosyl-heptosyl-kdo2-lipidA + CMP + H+ in the cytosol. 3-deoxy-D-manno-octulosonic acid transferase III (LPS core biosynthesis) (EC 2.4.99.12), no gene assigned.
- dTDP-L-rhamnose + kdo-phospho-heptosyl-phospho-heptosyl-heptosyl-kdo2-lipidA => dTDP + H+ + inner core oligosaccharide lipid A (E coli) in the cytosol. rhamnosyltransferase I (LPS core biosynthesis) (EC 2.4.1.-), no gene assigned.
- inner core oligosaccharide lipid A (E coli) + UDPglucose => glucosyl-inner core oligosaccharide lipid A + H+ + UDP in the cytosol. glucosyltransferase I (LPS core synthesis) (EC 2.4.1.-), no gene assigned.
- glucosyl-inner core oligosaccharide lipid A + UDPglucose => galactosyl-glucosyl-inner core oligosaccharide lipid A + H+ + UDP in the cytosol. galactosyltransferase I (LPS core synthesis) (EC 2.4.1.-), no gene assigned.
- galactosyl-glucosyl-inner core oligosaccharide lipid A + UDPglucose => glucosyl-galactosyl-glucosyl-inner core oligosaccharide lipid A + H+ + UDP in the cytosol. glucosyltransferase II (LPS core synthesis) (EC 2.4.1.-), no gene assigned.
- glucosyl-galactosyl-glucosyl-inner core oligosaccharide lipid A + UDPglucose => glucosyl-glucosyl-galactosyl-glucosyl-inner core oligosaccharide lipid A + H+ + UDP in the cytosol. glucosyltransferase III (LPS core synthesis) (EC 2.4.1.-), no gene assigned.
- ADP-L-glycero-D-manno-heptose + glucosyl-glucosyl-galactosyl-glucosyl-inner core oligosaccharide lipid A => core oligosaccharide lipid A + ADP + H+ in the cytosol. heptosyltransferase IV (LPS core synthesis) (EC 2.4.1.56), no gene assigned.
- D-Glycero-D-manno-heptose 7-phosphate + ATP => D-Glycero-D-manno-heptose 1,7-bisphosphate + ADP + H+ in the cytosol. D-glycero-D-manno-heptose 7-phosphate kinase (EC 2.7.1.167, 2.7.7.70), no gene assigned.
- D-Glycero-D-manno-heptose 1,7-bisphosphate + H2O => D-Glycero-D-manno-heptose 1-phosphate + phosphate in the cytosol. D-glycero-D-manno-heptose 1,7-bisphosphate phosphatase (EC 3.1.3.82, 3.1.3.83), no gene assigned.
- D-Glycero-D-manno-heptose 1-phosphate + ATP + H+ => ADP-D-glycero-D-manno-heptose + Diphosphate in the cytosol. D-glycero-D-manno-hepose 1-phosphate adenyltransferase (EC 2.7.1.167, 2.7.7.70), no gene assigned.
- ADP-D-glycero-D-manno-heptose => ADP-L-glycero-D-manno-heptose in the cytosol. ADP-D-glycero-D-manno-heptose epimerase (EC 5.1.3.20), no gene assigned.
- 3-Deoxy-D-manno-octulosonate 8-phosphate + H2O => 3-Deoxy-D-manno-2-octulosonate + phosphate in the cytosol. 3-deoxy-manno-octulosonate-8-phosphatase (EC 3.1.3.45), encoded by g.29550.CDS.2897.
- 3-Deoxy-D-manno-2-octulosonate + CTP => CMP-3-deoxy-D-manno-octulosonate + Diphosphate in the cytosol. 3-deoxy-manno-octulosonate cytidylyltransferase (EC 2.7.7.38), encoded by g.29550.CDS.2982 or g.29550.CDS.2616.

Subsystem: Lipopolysaccharide Biosynthesis / Recycling